Beta-alanine metabolism in Escherichia coli EC1856
Subsystem of AGORA2 Escherichia coli EC1856, a genome-scale metabolic model of Escherichia coli EC1856, version 2.01. It holds 8 reactions and 18 genes.

reaction | equation | compartment | EC | gene rule | PMID
Aminobutyraldehyde Dehydrogenase | 4-Aminobutanal + H2O + NAD+ -> 4-Aminobutanoate + 2 H+ + NADH | cytosol | 1.2.1.-, 1.2.1.19, 1.2.1.3 | (WP_000048659.1 or WP_000153502.1 or WP_001301920.1 or WP_001075666.1 or WP_000115947.1) or ECEC1856_RS16510 or (ECEC1856_RS05580 or WP_000799956.1) or ECEC1856_RS16620 | -
4-Aminobutyraldehyde:nad[c]+ oxidoreductase | 4-Aminobutanal + H2O + NADP+ <-> 4-Aminobutanoate + 2 H+ + NADPH | cytosol | 1.2.1.3 | WP_000153502.1 or WP_000048659.1 or WP_000115947.1 or WP_001075666.1 or WP_001301920.1 | -
Aspartate 1-Decarboxylase | L-aspartate + H+ -> beta-alanine + CO2 | cytosol | 4.1.1.11, 4.1.1.15 | 1005546.3.131.peg | -
beta-Alanyl-N(pai)-methyl-L-histidine hydrolase | Anserine + H2O <-> 3-Methylhistidine + beta-alanine | cytosol | - | WP_000444585.1 | -
N-(D-1-carboxyethyl)-beta-alanine:NAD+ oxidoreductase(beta-alanine-forming) | beta-Alanopine + H2O + NAD+ <-> beta-alanine + H+ + NADH + Pyruvate | cytosol | - | WP_000624372.1 or ECEC1856_RS25110 | -
N-Acetyl-beta-alanine amidohydrolase | H2O + N-Acetyl-beta-alanine <-> Acetate + beta-alanine | cytosol | - | WP_000271153.1 or WP_001301829.1 or ECEC1856_RS21935 | -
beta-Alanyl-CoA cmmonia-lyase | beta-Alanyl-CoA <-> H+ + Ammonium + acryloyl-CoA(4-) | cytosol | - | ECEC1856_RS02610 or WP_001230094.1 | -
Beta-Aminopropion Aldehyde:NAD+ Oxidoreductase | beta-Aminopropion aldehyde + H2O + NAD+ -> beta-alanine + 2 H+ + NADH | cytosol | - | (WP_000153502.1 or WP_000048659.1 or WP_001075666.1 or WP_000115947.1 or WP_001301920.1) or ECEC1856_RS16620 | -

Genes: WP_000048659.1, WP_000153502.1, WP_001301920.1, WP_001075666.1, WP_000115947.1, ECEC1856_RS16510, ECEC1856_RS05580, WP_000799956.1, ECEC1856_RS16620, 1005546.3.131.peg, ECEC1856_RS02610, WP_001230094.1, WP_000444585.1, WP_000624372.1, ECEC1856_RS25110, WP_000271153.1, WP_001301829.1, ECEC1856_RS21935